Bl_obeum_A2162 (cumbof/muODE): crotonyl-CoA/ethylmalonyl-CoA/hydroxybutyryl-CoA cycle (engineered)
Organism: an organism or community that the file does not name
5 reactions and 1 gene.

1. acyl-CoA oxidase (octadecanoyl-CoA), peroxisomal (rxn09475_c0), EC 1.3.3.6
   H+ + O2 + strcoa → H2O2 + (2E)-Octadecenoyl-CoA  (cytosol)
   Genes: NZ_DS483517_1_385

2. acyl-CoA oxidase (hexadecanoyl-CoA), peroxisomal (rxn09476_c0), EC 1.3.3.6
   O2 + Palmitoyl-CoA → H2O2 + (2E)-Hexadecenoyl-CoA  (cytosol)
   Genes: NZ_DS483517_1_385

3. acyl-CoA oxidase (rxn09477_c0), EC 1.3.3.6
   O2 + Myristoyl-CoA → H2O2 + (2E)-Tetradecenoyl-CoA  (cytosol)
   Genes: NZ_DS483517_1_385

4. acyl-CoA oxidase (dodecanoyl-CoA), peroxisomal (rxn09478_c0), EC 1.3.3.6
   O2 + Lauroyl-CoA → H2O2 + (2E)-Dodecenoyl-CoA  (cytosol)
   Genes: NZ_DS483517_1_385

5. acyl-CoA oxidase (decanoyl-CoA), peroxisomal (rxn09479_c0), EC 1.3.3.6
   O2 + Decanoyl-CoA → H2O2 + (2E)-Decenoyl-CoA  (cytosol)
   Genes: NZ_DS483517_1_385